# Cardiolipin Biosynthesis CL(8:0/a-17:0/i-18:0/19:0) (SMP0418540)

Organism: Mus musculus
Category: Metabolite Pathway / Metabolic

## Reactions among these elements
1. Dihydroxyacetone phosphate + NADH => Glycerol 3-phosphate + NAD; enzyme: Glycerol-3-phosphate dehydrogenase [NAD(+)], cytoplasmic (Gpd1)
2. Octanoyl-CoA + Glycerol 3-phosphate => Coenzyme A + LysoPA(8:0/0:0); enzyme: Glycerol-3-phosphate acyltransferase (Gpam)
3. LysoPA(8:0/0:0) + Anteisoheptadecanoyl-CoA => Coenzyme A + PA(8:0/a-17:0); enzyme: 1-Acyl-sn-glycerol-3-phosphate acyltransferase epsilon

## Proteins
Glycerol-3-phosphate dehydrogenase [NAD(+)], cytoplasmic (Gpd1, P13707); Glycerol-3-phosphate dehydrogenase [NAD(+)], cytoplasmic (Gpd1, Q5DTS5); 1-Acyl-sn-glycerol-3-phosphate acyltransferase epsilon (Agpat5, Q9D1E8); 1-acyl-sn-glycerol-3-phosphate acyltransferase epsilon (Agpat5, Q8CGN6); Phosphatidate cytidylyltransferase 2 (Cds2, Q99L43); Phosphatidate cytidylyltransferase 2 (Cds2, Q6NSU1); CDP-diacylglycerol--glycerol-3-phosphate 3-phosphatidyltransferase, mitochondrial (Pgs1, Q8BHF7); CDP-diacylglycerol--glycerol-3-phosphate 3-phosphatidyltransferase, mitochondrial (Pgs1, Q8R4R7); Phosphatidylglycerophosphatase and protein-tyrosine phosphatase 1 (Ptpmt1, Q66GT5); Phosphatidylglycerophosphatase and protein-tyrosine phosphatase 1 (Ptpmt1, Q9D622); Glycerol-3-phosphate acyltransferase; Cardiolipin synthase

## Genes in the diagram
Gpam, Crls1

## Metabolites
Anteisoheptadecanoyl-CoA; Coenzyme A; Cytidine monophosphate; Cytidine triphosphate; Dihydroxyacetone phosphate; Glycerol 3-phosphate; Hydrogen Ion; LysoPA(8:0/0:0); NAD; NADH; Octanoyl-CoA; PA(8:0/a-17:0); PG(16:0/16:0); Phosphate; Pyrophosphate; Water

## Description
Cardiolipin (CL) is an important component of the inner mitochondrial membrane where it constitutes about 20% of the total lipid composition. It is essential for the optimal function of numerous enzymes that are involved in mitochondrial energy metabolism (Wikipedia). Cardiolipin biosynthesis occurs mainly in the mitochondria, but there also exists an alternative synthesis route for CDP-diacylglycerol that takes place in the endoplasmic reticulum. This second route may supplement this pathway. All membrane-localized enzymes are coloured dark green in the image. First, dihydroxyacetone phosphate (or glycerone phosphate) from glycolysis is used by the cytosolic enzyme glycerol-3-phosphate dehydrogenase [NAD(+)] to synthesize sn-glycerol 3-phosphate. Second, the mitochondrial outer membrane enzyme glycerol-3-phosphate acyltransferase esterifies an acyl-group to the sn-1 position of sn-glycerol 3-phosphate to form 1-acyl-sn-glycerol 3-phosphate (lysophosphatidic acid or LPA). Third, the enzyme 1-acyl-sn-glycerol-3-phosphate acyltransferase converts LPA into phosphatidic acid (PA or 1,2-diacyl-sn-glycerol 3-phosphate) by esterifying an acyl-group to the sn-2 position of the glycerol backbone. PA is then transferred to the inner mitochondrial membrane to continue cardiolipin synthesis. Fourth, magnesium-dependent phosphatidate cytidylyltransferase catalyzes the conversion of PA into CDP-diacylglycerol. Fifth, CDP-diacylglycerol--glycerol-3-phosphate 3-phosphatidyltransferase synthesizes phosphatidylglycerophosphate (PGP). Sixth, phosphatidylglycerophosphatase and protein-tyrosine phosphatase dephosphorylates PGP to form phosphatidylglycerol (PG). Last, cardiolipin synthase catalyzes the synthesis of cardiolipin by transferring a phosphatidyl group from a second CDP-diacylglycerol to PG. It requires a divalent metal cation cofactor.

## References
PMID 3027100, PMID 3755721, PMID 3015943, PMID 1721057, PMID 16682971, PMID 16141072